A KEGG organism pathway
Organism: Legionella pneumophila subsp. pneumophila Lorraine (serogroup 1) (Prokaryotes > Bacteria > other Gammaproteobacteria > Legionella)
Derived from the reference map by orthology, which does not show that the pathway is active here.

[Genes]
rpoB (LPO_0372): RNA polymerase, beta subunit [K03043; EC 2.7.7.6]
rpoC (LPO_0373): RNA polymerase, beta prime subunit [K03046; EC 2.7.7.6]
rpoA (LPO_0404): RNA polymerase, alpha subunit [K03040; EC 2.7.7.6]
rpoZ (LPO_2108): DNA-directed RNA polymerase omega chain (RNAP omega subunit) (Transcriptase omega chain) (RNA polymerase omega subunit) [K03060; EC 2.7.7.6]

Name of this pathway: RNA polymerase - Legionella pneumophila subsp. pneumophila Lorraine (serogroup 1)
KEGG pathway lpo03020
Class: Genetic Information Processing > Transcription
